A KEGG organism pathway
Organism: Bacillus sp. FJAT-18017 (Prokaryotes > Bacteria > Bacilli > Bacillus)
Genes are placed on KEGG's reference pathway by orthology. The organism may not use every step.
Only part of this genome's gene assignments is listed here.

Reaction sequence 1
(1) Acetyl-CoA <=> Acetyl phosphate. Acetyl-CoA + Orthophosphate <=> CoA + Acetyl phosphate (R00230, EC 2.3.1.8). Catalysed by phosphate acetyltransferase: eutD (AM500_01715).
(2) Acetyl phosphate <=> Acetate. ATP + Acetate <=> ADP + Acetyl phosphate (R00315, EC 2.7.2.1). Catalysed by acetate kinase: AM500_07760.

Further reactions
Acetyl-CoA => Malonyl-CoA. ATP + Acetyl-CoA + HCO3- <=> ADP + Orthophosphate + Malonyl-CoA (R00742, EC 6.4.1.2). Catalysed by acetyl-CoA carboxylase carboxyl transferase subunit alpha: AM500_07860.
(R)-Methylmalonyl-CoA <=> Succinyl-CoA (R00833, EC 5.4.99.2). Catalysed by methylmalonyl-CoA mutase: AM500_09645, AM500_09650; methylmalonyl-CoA mutase, N-terminal domain: AM500_05755.
Succinate <=> Fumarate. Quinone + Succinate <=> Hydroquinone + Fumarate (R02164, EC 1.3.5.1). Catalysed by succinate dehydrogenase flavoprotein subunit: sdhA (AM500_08190); succinate dehydrogenase iron-sulfur subunit: sdhB (AM500_08195).
Acetyl-CoA => Pyruvate. 2 Reduced ferredoxin + Acetyl-CoA + CO2 + 2 H+ <=> 2 Oxidized ferredoxin + Pyruvate + CoA (R01196, EC 1.2.7.11). Catalysed by 2-oxoglutarate/2-oxoacid ferredoxin oxidoreductase subunit alpha: AM500_14985.
Succinate => Succinyl-CoA. ATP + Succinate + CoA <=> ADP + Orthophosphate + Succinyl-CoA (R00405, EC 6.2.1.5). Catalysed by succinyl-CoA synthetase beta subunit: sucC (AM500_15285).
Succinyl-CoA => 2-Oxoglutarate. 2 Reduced ferredoxin + Succinyl-CoA + CO2 + 2 H+ <=> 2 Oxidized ferredoxin + 2-Oxoglutarate + CoA (R01197, EC 1.2.7.11, 1.2.7.3). Catalysed by 2-oxoglutarate/2-oxoacid ferredoxin oxidoreductase subunit alpha: AM500_14985.
Acetate => Acetyl-CoA. ATP + Acetate + CoA <=> AMP + Diphosphate + Acetyl-CoA (R00235, EC 6.2.1.1). Catalysed by acetyl-CoA synthetase: AM500_07640.

Name of this pathway: Carbon fixation pathways in prokaryotes - Bacillus sp. FJAT-18017
KEGG pathway bacf00720
Class: Metabolism > Energy metabolism

Carbon fixation is an important pathway for autotrophs living in various environments. Plants and cyanobacteria fix CO2 as organic compounds using solar energy mainly by the reductive pentose phosphate cycle (also called Calvin cycle, Calvin-Benson cycle, or Calvin-Benson-Bassham cycle). There are, at least, five additional carbon fixation pathways known to exist in autotrophic bacteria and archaea, which differ in reducing compounds, energy source, and oxygen sensitivity of enzymes. (i) The reductive citric acid cycle (Arnon-Buchanan cycle) is found in microaerophiles and anaerobes, such as green sulfur bacteria. In one complete turn of this cycle, four molecules of CO2 are fixed by the enzymes that are sensitive to oxygen, resulting in the production of one molecule of oxaloacetate, which is itself an intermediate of the cycle. (ii) The reductive acetyl-CoA pathway (Wood-Ljungdahl pathway) is found in strictly anaerobic bacteria and archaea (Proteobacteria, Planctomycetes, Spirochaetes, and Euryarchaeota), some of which are methane-forming. A bifunctional enzyme, carbon monoxide dehydrogenase/acetyl-CoA synthase, catalyzes the reactions from CO2 to CO and from CO2 to a methyl group, and then to generate acetyl-CoA. (iii) The 3-hydroxypropionate bicycle is found in some green non-sulphur bacteria of the family Chloroflexaceae. In one complete turn of this bicycle, three molecules of bicarbonate are converted into one molecule of pyruvate. In addition, this bicycle provides the secondary benefit of useful intermediates for biosynthesis: acetyl-CoA, glyoxylate, and succinyl-CoA. (iv) The hydroxypropionate-hydroxybutyrate cycle is found in aerobic Crenarchaeota, Acidianus, Metallosphaera, and Sulfolobales. Some of the intermediates and the carboxylation reactions are the same as in the 3-hydroxypropionate bicycle. One complete turn of this cycle generates two molecules of acetyl-CoA, one of which is reutilized in the the cycle and the other is removed for cell material biosynthesis. (v) The dicarboxylate-hydroxybutyrate cycle was named after its intermediates: succinate (a kind of dicarboxylate) and hydroxybutyrate. This cycle has been found only in Ignicoccus hospitals, a strictly anaerobic hyperthermophilic archaea. Recent genome study suggests that this cycle may exist in Desulfurococcales (to which Ignicoccus belongs) and Thermoproteales (a taxon close to the origin of archaea). The first half of the cycle, from acetyl-CoA to succinate-CoA, corresponds to the reductive citric acid cycle and the latter half of the cycle, from succinate-CoA to two molecules of acetyl-CoA, corresponds to the hydroxypropionate-hydroxybutyrate cycle.

Modules complete in this genome
Phosphate acetyltransferase-acetate kinase pathway, acetyl-CoA => acetate (M00579)
